MJR8396C (wtscott31/megasphaera-mjr8396c-gem): acetylene degradation
Organism: an organism or community that the file does not name
23 reactions and 10 genes.

1. ATP:acetate phosphotransferase, EC 2.7.2.1
   ATP + Acetate <=> ADP + Acetylphosphate  (cytosol)
   Genes: KQ958172_1_30

2. acetyl-CoA:phosphate acetyltransferase, EC 2.3.1.8
   Phosphate + Acetyl-CoA <=> CoA + Acetylphosphate  (cytosol)
   Genes: KQ958144_1_84 or KQ958144_1_85 or KQ958198_1_57

3. Ethanol:NAD+ oxidoreductase, EC 1.1.1.1
   NAD + Ethanol <=> H+ + NADH + Acetaldehyde  (cytosol)
   Genes: KQ958206_1_190

4. acetaldehyde:NAD+ oxidoreductase (CoA-acetylating), EC 1.2.1.10
   NAD + CoA + Acetaldehyde <=> H+ + NADH + Acetyl-CoA  (cytosol)
   Genes: KQ958150_1_6

5. Glycerol:NAD+ oxidoreductase, EC 1.1.1.21
   NAD + Glycerol <=> H+ + NADH + D-Glyceraldehyde  (cytosol)
   Genes: KQ958145_1_23 or KQ958145_1_24 or KQ958172_1_21 or KQ958206_1_190 or KQ958211_1_16

6. butanal:NAD+ oxidoreductase (CoA-acylating), EC 1.2.1.10
   NAD + CoA + Butanal <=> H+ + NADH + Butyryl-CoA  (cytosol)
   Genes: KQ958150_1_6

7. ATP:propanoate phosphotransferase, EC 2.7.2.15, 2.7.2.1
   ATP + Propionate <=> ADP + Propionyl phosphate  (cytosol)
   Genes: KQ958172_1_30

8. Retinol:NAD+ oxidoreductase, EC 1.1.1.1
   NAD + Retinol <=> H+ + NADH + Retinal  (cytosol)
   Genes: KQ958206_1_190

9. (R)-Mevalonate:NAD+ oxidoreductase, EC 1.1.1.1
   NADH + Mevaldate => NAD + Mevalonic acid  (cytosol)
   Genes: KQ958206_1_190

10. Propane-1,3-diol:NAD+ 1-oxidoreductase, EC 1.1.1.1
   H+ + NADH + Propanal <=> NAD + Optal  (cytosol)
   Genes: KQ958206_1_190

11. Phenylethylalcohol:NAD+ oxidoreductase, EC 1.1.1.1
   NAD + 2-phenylethanol <=> H+ + NADH + alpha-Tolualdehyde  (cytosol)
   Genes: KQ958206_1_190

12. 4-Hydroxyphenylethanol:NAD+ oxidoreductase, EC 1.1.1.1
   NAD + Tyrosol <=> H+ + NADH + 4-Hydroxyphenylacetaldehyde  (cytosol)
   Genes: KQ958206_1_190

13. rxn03282, EC 1.1.1.1
   NAD + 5beta-Cholestane-3alpha,7alpha,26-triol <=> H+ + NADH + 3alpha,7alpha-Dihydroxy-5beta-cholestan-26-al  (cytosol)
   Genes: KQ958206_1_190

14. 3,4-Dihydroxyphenylethyleneglycol:NAD+ oxidoreductase, EC 1.1.1.1
   NAD + 3,4-Dihydroxyphenylethyleneglycol <=> H+ + NADH + 3,4-Dihydroxymandelaldehyde  (cytosol)
   Genes: KQ958206_1_190

15. 3-Methylbutanol:NAD(P) oxidoreductase, EC 1.1.1.1
   NAD + Isoamyl alcohol <=> H+ + NADH + 3-Methylbutanal  (cytosol)
   Genes: KQ958206_1_190

16. 1-hydroxymethylnaphthalene:NAD+ oxidoreductase, EC 1.1.1.1
   NAD + 1-Naphthalenemethanol <=> H+ + NADH + 1-Naphthaldehyde  (cytosol)
   Genes: KQ958206_1_190

17. (2-naphthyl)methanol:NAD+ oxidoreductase, EC 1.1.1.1
   NAD + (2-Naphthyl)methanol <=> H+ + NADH + 2-Naphthaldehyde  (cytosol)
   Genes: KQ958206_1_190

18. Trichloroethanol:NAD+ oxidoreductase, EC 1.1.1.1
   H+ + NADH + Chloral hydrate => H2O + NAD + Trichloroethanol  (cytosol)
   Genes: KQ958206_1_190

19. alcophosphamide:NAD+ oxidoreductase, EC 1.1.1.1
   H+ + NADH + Aldophosphamide <=> NAD + Alcophosphamide  (cytosol)
   Genes: KQ958206_1_190

20. 2-phenyl-1,3-propanediol monocarbamate:NAD+ oxidoreductase, EC 1.1.1.1
   NAD + 2-Phenyl-1,3-propanediol monocarbamate <=> H+ + NADH + 3-Carbamoyl-2-phenylpropionaldehyde  (cytosol)
   Genes: KQ958206_1_190

21. 4-hydroxy-5-phenyltetrahydro-1,3-oxazin-2-one:NAD+ oxidoreductase, EC 1.1.1.1
   NAD + 4-Hydroxy-5-phenyltetrahydro-1,3-oxazin-2-one <=> H+ + NADH + 5-Phenyl-1,3-oxazinane-2,4-dione  (cytosol)
   Genes: KQ958206_1_190

22. trans-3-Chloro-2-propene-1-ol:NAD+ oxidoreductase, EC 1.1.1.1
   NAD + trans-3-Chloro-2-propene-1-ol <=> H+ + NADH + 3-Chloroallyl aldehyde  (cytosol)
   Genes: KQ958206_1_190

23. cis-3-Chloro-2-propene-1-ol:NAD+ oxidoreductase, EC 1.1.1.1
   NAD + cis-3-Chloro-2-propene-1-ol <=> H+ + NADH + cis-3-Chloroallyl aldehyde  (cytosol)
   Genes: KQ958206_1_190

Genes: KQ958150_1_6, KQ958144_1_84, KQ958144_1_85, KQ958198_1_57, KQ958172_1_30, KQ958206_1_190, KQ958145_1_23, KQ958145_1_24, KQ958172_1_21, KQ958211_1_16